Folate Metabolism in Treponema vincentii F0403
Subsystem of EMBL GEMs Treponema vincentii F0403, a genome-scale metabolic model of Treponema vincentii F0403. It holds 8 reactions and 4 genes.
The model file names no subsystems; reactions are grouped by the subsystem or pathway that their identifiers have in BiGG, VMH, KEGG or MetaCyc, so a group may be only a fragment of its pathway.

reaction | equation | compartment | EC | gene rule | PMID
Formimidoyltransferase cyclodeaminase reversible | 2 H+ + 5forthf c => 5,10-Methenyltetrahydrofolate + Ammonium | cytosol | 4.3.1.4 | - | -
Methenyltetrahydrofolate cyclohydrolase | H2O + 5,10-Methenyltetrahydrofolate <=> 10-Formyltetrahydrofolate + H+ | cytosol | 3.5.4.9 | HMPREF1222_RS04045 or HMPREF1222_RS06975 | -
Methylenetetrahydrofolate dehydrogenase (NADP) | 5,10-Methylenetetrahydrofolate + NADP+ <=> 5,10-Methenyltetrahydrofolate + NADPH | cytosol | 1.5.1.5 | HMPREF1222_RS04045 | -
Glycolaldehyde dehydrogenase | Glycolaldehyde + H2O + NAD+ => Glycolate + 2 H+ + NADH | cytosol | 1.2.1.21 | - | -
Formimidoyltransferase cyclodeaminase | L-Glutamate + 5forthf c <=> H+ + 5,6,7,8-Tetrahydrofolate + N-Formimidoyl-L-glutamate | cytosol | 4.3.1.4 | - | -
Formate-tetrahydrofolate ligase | ATP + Formate + 5,6,7,8-Tetrahydrofolate => 10-Formyltetrahydrofolate + ADP + Phosphate | cytosol | 6.3.4.3 | HMPREF1222_RS04045 or HMPREF1222_RS06975 | -
2-amino-4-hydroxy-6-hydroxymethyldihydropteridine diphosphokinase | ATP + 2 Amino 4 hydroxy 6 hydroxymethyl 7 8 dihydropteridine => AMP + H+ + 2 Amino 4 hydroxy 6 hydroxymethyl 7 8 dihydropteridine diphosphate | cytosol | - | folK | -
Dihydropteroate synthase | 4-Aminobenzoate + 2 Amino 4 hydroxy 6 hydroxymethyl 7 8 dihydropteridine diphosphate => Dihydropteroate + Diphosphate | cytosol | 2.5.1.15 | folP | -

Genes: folP, HMPREF1222_RS04045, HMPREF1222_RS06975, folK